Fructose and mannose metabolism - Virgibacillus sp. MSP4-1
KEGG pathway vim00051
Organism: Virgibacillus sp. MSP4-1 (Prokaryotes > Bacteria > Bacilli > Virgibacillus)
Projected from a reference pathway through KEGG orthologs, so not all of it need apply to this organism.
Class: Metabolism > Carbohydrate metabolism

GDP-Man biosynthesis, Fru-6P => GDP-Man (module M01000, partly present)
1) D-Fructose 6-phosphate <=> D-Mannose 6-phosphate. D-Mannose 6-phosphate <=> D-Fructose 6-phosphate (R00772, EC 5.3.1.8). Catalysed by mannose-6-phosphate isomerase: manA (GWK91_02440).
2) D-Mannose 6-phosphate <=> D-Mannose 1-phosphate. Reaction R01818. No gene is listed for this step.
3) D-Mannose 1-phosphate => GDP-mannose. GTP + D-Mannose 1-phosphate <=> Diphosphate + GDP-mannose (R00885, EC 2.7.7.13). Catalysed by mannose-1-phosphate guanylyltransferase: GWK91_11220.

Further reactions
D-Fructose => D-Fructose 6-phosphate. ATP + D-Fructose <=> ADP + D-Fructose 6-phosphate (R00760, EC 2.7.1.4). Catalysed by fructokinase: GWK91_02265.
D-Fructose 6-phosphate => D-Fructose 1,6-bisphosphate. ATP + D-Fructose 6-phosphate <=> ADP + D-Fructose 1,6-bisphosphate (R00756, EC 2.7.1.11). Catalysed by 6-phosphofructokinase 1: pfkA (GWK91_08565).
D-Fructose 1,6-bisphosphate => D-Fructose 6-phosphate. D-Fructose 1,6-bisphosphate + H2O <=> D-Fructose 6-phosphate + Orthophosphate (R00762, EC 3.1.3.11). Catalysed by fructose-1,6-bisphosphatase II: glpX (GWK91_11715).
D-Fructose 1,6-bisphosphate <=> D-Glyceraldehyde 3-phosphate. D-Fructose 1,6-bisphosphate <=> Glycerone phosphate + D-Glyceraldehyde 3-phosphate (R01068, EC 4.1.2.13). Catalysed by fructose-bisphosphate aldolase, class I: GWK91_16450; fructose-bisphosphate aldolase, class II: fba (GWK91_10905).
D-Glyceraldehyde 3-phosphate <=> Glycerone phosphate (R01015, EC 5.3.1.1). Catalysed by triosephosphate isomerase (TIM): GWK91_09830.
D-Fructose 1-phosphate <=> Glycerone phosphate + D-Glyceraldehyde (R02568, EC 4.1.2.13). Catalysed by fructose-bisphosphate aldolase, class I: GWK91_16450; fructose-bisphosphate aldolase, class II: fba.
D-Mannose => D-Mannose 6-phosphate. Protein N(pi)-phospho-L-histidine + D-Mannose <=> Protein histidine + D-Mannose 6-phosphate (R02630, EC 2.7.1.191). Catalysed by mannose PTS system EIIAB component: manX (GWK91_12940); mannose PTS system EIIC component: GWK91_12935; mannose PTS system EIID component: GWK91_12930.
D-Allose 6-phosphate <=> D-Allulose 6-phosphate (R09030, EC 5.3.1.6). Catalysed by ribose 5-phosphate isomerase B: rpiB (GWK91_11655).
